A KEGG organism pathway
Organism: Spiroplasma mirum ATCC 29335 (Prokaryotes > Bacteria > Mycoplasmatota > Spiroplasma)
Derived from the reference map by orthology, which does not show that the pathway is active here.

[Reaction sequence 1]
(1) Pyruvate + Thiamin diphosphate => 2-(alpha-Hydroxyethyl)thiamine diphosphate. Pyruvate + Thiamin diphosphate <=> 2-(alpha-Hydroxyethyl)thiamine diphosphate + CO2 (R00014, EC 1.2.4.1). Catalysed by pyruvate dehydrogenase E1 component subunit alpha: pdhA (SMM_0325); pyruvate dehydrogenase E1 component subunit beta: pdhB (SMM_0326).
(2) 2-(alpha-Hydroxyethyl)thiamine diphosphate + Enzyme N6-(lipoyl)lysine <=> [Dihydrolipoyllysine-residue acetyltransferase] S-acetyldihydrolipoyllysine + Thiamin diphosphate (R03270, EC 1.2.4.1). Catalysed by pyruvate dehydrogenase E1 component subunit alpha: pdhA; pyruvate dehydrogenase E1 component subunit beta: pdhB.
(3) [Dihydrolipoyllysine-residue acetyltransferase] S-acetyldihydrolipoyllysine => Acetyl-CoA + Enzyme N6-(dihydrolipoyl)lysine. Acetyl-CoA + Enzyme N6-(dihydrolipoyl)lysine <=> CoA + [Dihydrolipoyllysine-residue acetyltransferase] S-acetyldihydrolipoyllysine (R02569, EC 2.3.1.12). Catalysed by pyruvate dehydrogenase E2 component (dihydrolipoyllysine-residue acetyltransferase): aceF (SMM_0327).
- Alternative to steps 1-3: Pyruvate => Acetyl-CoA. Pyruvate + CoA + NAD+ <=> Acetyl-CoA + CO2 + NADH + H+ (R00209, EC 1.2.1.104). Catalysed by pyruvate dehydrogenase E1 component subunit alpha: pdhA; pyruvate dehydrogenase E1 component subunit beta: pdhB; dihydrolipoyl dehydrogenase: lpdA (SMM_0328); pyruvate dehydrogenase E2 component (dihydrolipoyllysine-residue acetyltransferase): aceF.
(4) Enzyme N6-(dihydrolipoyl)lysine <=> Enzyme N6-(lipoyl)lysine. Enzyme N6-(dihydrolipoyl)lysine + NAD+ <=> Enzyme N6-(lipoyl)lysine + NADH + H+ (R07618, EC 1.8.1.4). Catalysed by dihydrolipoyl dehydrogenase: lpdA.

[Further reactions]
- Dihydrolipoylprotein <=> Lipoylprotein. Dihydrolipoylprotein + NAD+ <=> Lipoylprotein + NADH + H+ (R03815, EC 1.8.1.4). Catalysed by dihydrolipoyl dehydrogenase: lpdA.
- (R)-Lipoate => Lipoyl-AMP. ATP + (R)-Lipoate <=> Diphosphate + Lipoyl-AMP (R07770, EC 6.3.1.20). Catalysed by lipoate---protein ligase: lplA (SMM_0324).
- Octanoic acid => [Lipoyl-carrier protein E2]-N6-octanoyl-L-lysine. ATP + Octanoic acid + Lipoyl-carrier protein E2 <=> [Lipoyl-carrier protein E2]-N6-octanoyl-L-lysine + AMP + Diphosphate (R12429, EC 6.3.1.20). Catalysed by lipoate---protein ligase: lplA.
- (R)-Lipoate => Lipoylprotein. ATP + (R)-Lipoate + Glycine cleavage system H <=> Lipoylprotein + AMP + Diphosphate (R12433, EC 6.3.1.20). Catalysed by lipoate---protein ligase: lplA.
- Dihydrolipoate => Dihydrolipoyl-AMP. ATP + Dihydrolipoate <=> Dihydrolipoyl-AMP + Diphosphate (R12434). Catalysed by lipoate---protein ligase: lplA.
- (R)-Lipoate => Enzyme N6-(lipoyl)lysine. ATP + (R)-Lipoate + Lipoyl-carrier protein E2 <=> Enzyme N6-(lipoyl)lysine + AMP + Diphosphate (R12449, EC 6.3.1.20). Catalysed by lipoate---protein ligase: lplA.

The pathway described above: Lipoic acid metabolism - Spiroplasma mirum ATCC 29335
KEGG pathway smir00785
Class: Metabolism > Metabolism of cofactors and vitamins

[Modules complete in this genome]
- Pyruvate oxidation, pyruvate => acetyl-CoA (M00307)
